One subsystem of Generic genome-scale metabolic model of Homo sapiens (vttresearch/Comp2GPR), a genome-scale metabolic model of Homo sapiens: 12 reactions and 13 genes.
The model file names no subsystems; reactions are grouped by the subsystem or pathway that their identifiers have in BiGG, VMH, KEGG or MetaCyc, so a group may be only a fragment of its pathway.

- LacCer pool + UDP-galactose -> globotriaosylceramide + H+ + UDP in the cytosol. alpha 1,4-galactosyltransferase (P blood group) (LacCer pool) (EC 2.4.1.228), encoded by A4GALT.
- globotriaosylceramide + H2O -> galactose + LacCer pool in the cytosol. galactosidase alpha (globotriaosylceramide) (EC 3.2.1.22), encoded by GLA.
- globotriaosylceramide + UDP-N-acetyl-D-galactosamine -> globoside + H+ + UDP in the cytosol. globotriaosylceramide 3-beta-N-acetylgalactosaminyltransferase (globotriaosylceramide) (EC 2.4.1.79), no gene assigned.
- globoside + H2O -> globotriaosylceramide + N-acetylgalactosamine in the cytosol. beta-N-acetylhexosaminidase (globoside) (EC 3.2.1.52), encoded by HEXB or HEXD or HEXA.
- globoside + UDP-galactose -> galactosylgloboside + H+ + UDP in the cytosol. beta-1,3-galactosyltransferase (globoside) (EC 2.4.1.-), encoded by B3GALT5.
- CMP-N-acetylneuraminate + galactosylgloboside -> CMP + monosialylgalactosylgloboside in the cytosol. beta-galactoside alpha-2,3-sialyltransferase (CMP-N-acetylneuraminate) (EC 2.4.3.4), encoded by ST3GAL1 or ST3GAL4 or ST3GAL2.
- galactosylgloboside + GDP-L-fucose -> GDP + globo-H + H+ in the cytosol. type 1 galactoside alpha-(1,2)-fucosyltransferase (galactosylgloboside) (EC 2.4.1.69), encoded by FUT1 or FUT2.
- globoside + UDP-N-acetyl-D-galactosamine -> H+ + IV3GalNAca-Gb4Cer + UDP in the cytosol. globoside alpha-N-acetylgalactosaminyltransferase (globoside) (EC 2.4.1.88), encoded by GBGT1.
- H2O + IV3GalNAca-Gb4Cer -> globoside + N-acetylgalactosamine in the cytosol. alpha-N-acetylgalactosaminidase (IV3GalNAca-Gb4Cer) (EC 3.2.1.49), encoded by NAGA.
- globotriaosylceramide + H2O -> galactose + LacCer pool in the lysosome. beta-N-acetylhexosaminidase (globotriaosylceramide) (EC 3.2.1.52), encoded by HEXB or HEXD or HEXA.
- globotriaosylceramide + UDP-N-acetyl-D-galactosamine -> globoside + H+ + UDP in the lysosome. globotriaosylceramide 3-beta-N-acetylgalactosaminyltransferase (globotriaosylceramide) (EC 2.4.1.79), no gene assigned.
- globoside + H2O -> globotriaosylceramide + N-acetylgalactosamine in the lysosome. beta-N-acetylhexosaminidase (globoside) (EC 3.2.1.52), encoded by HEXB or HEXD or HEXA.

Subsystem: Glycosphingolipid biosynthesis - globo series